One subsystem of 2828363.26 (emmamglass/ProbioticsAndWomensHealth), a genome-scale metabolic model of Corynebacterium kroppenstedtii: 7 reactions and 8 genes.
The model file names no subsystems; reactions are grouped by the subsystem or pathway that their identifiers have in BiGG, VMH, KEGG or MetaCyc, so a group may be only a fragment of its pathway.
The model names genes by KEGG entries, such as cxe:FOB82_02240. These are probably homologs, not this organism's own genes.

reaction | equation | compartment | EC | gene rule | PMID
cis-2-Methyl-5-isopropylhexa-2,5-dienoyl-CoA hydro-lyase | cis-2-Methyl-5-isopropylhexa-2,5-dienoyl-CoA + H2O <-> 3-Hydroxy-2,6-dimethyl-5-methylene-heptanoyl-CoA | cytosol | 4.2.1.17 | cxe:FOB82_02240 or ckp:ckrop_0257 or crd:CRES_0096 or ckp:ckrop_0451 | -
trans-2-Methyl-5-isopropylhexa-2,5-dienoyl-CoA hydro-lyase | trans-2-Methyl-5-isopropylhexa-2,5-dienoyl-CoA + H2O <-> 3-Hydroxy-2,6-dimethyl-5-methylene-heptanoyl-CoA | cytosol | 4.2.1.17 | cxe:FOB82_02240 or ckp:ckrop_0257 or crd:CRES_0096 or ckp:ckrop_0451 | -
Aldehyde:NAD+ oxidoreductase | Perillaldehyde + H2O + NAD <-> Perillic acid + NADH + 2 H+ | cytosol | 1.2.1.3 | sld:T261_0279 | -
limonene,NADPH:oxygen oxidoreductase | (+)-Limonene + NADPH + O2 + H+ -> Limonene oxide + H2O + NADP | cytosol | 1.14.13.107 | src:M271_44285 or sacg:FDZ84_00685 or apra:G3A50_17825 | -
(S)-limonene,NADH:oxygen oxidoreductase | Limonene + NADH + O2 + H+ -> (4S)-Limonene-1,2-epoxide + H2O + NAD | cytosol | 1.14.13.107 | src:M271_44285 or sacg:FDZ84_00685 or apra:G3A50_17825 | -
Limonene 1,2-Monooxygenase | NADH + O2 + H+ + (+)-Limonene -> H2O + NAD + Limonene oxide | cytosol | 1.14.13.107 | src:M271_44285 or sacg:FDZ84_00685 or apra:G3A50_17825 | -
(S)-limonene,NADPH:oxygen oxidoreductase | NADPH + O2 + H+ + Limonene -> H2O + NADP + (4S)-Limonene-1,2-epoxide | cytosol | 1.14.13.107 | src:M271_44285 or sacg:FDZ84_00685 or apra:G3A50_17825 | -

Genes: cxe:FOB82_02240, ckp:ckrop_0257, crd:CRES_0096, ckp:ckrop_0451, sld:T261_0279, src:M271_44285, sacg:FDZ84_00685, apra:G3A50_17825

Subsystem: Limonene and pinene degradation